A KEGG organism pathway
Organism: Flagellimonas ulvae (Prokaryotes > Bacteria > Bacteroidota > Flagellimonas)
The steps and any description are KEGG's general ones. This genome's genes are matched to them by orthology.
Only part of this genome's gene assignments is listed here.

Reaction sequence 1 (genes listed for only part of it)
1. beta-D-Glucose 6-phosphate <=> D-Glucono-1,5-lactone 6-phosphate. Reaction R02736 or R10907.
2. D-Glucono-1,5-lactone 6-phosphate <=> 6-Phospho-D-gluconate. Reaction R02035.
3. 6-Phospho-D-gluconate <=> D-Ribulose 5-phosphate. 6-Phospho-D-gluconate + NADP+ <=> D-Ribulose 5-phosphate + CO2 + NADPH + H+ (R01528, EC 1.1.1.44). Catalysed by 6-phosphogluconate dehydrogenase: gndA (ACOKFD_05020). Alternatively: 6-Phospho-D-gluconate + NAD+ <=> D-Ribulose 5-phosphate + CO2 + NADH + H+ (R10221, EC 1.1.1.343). Catalysed by 6-phosphogluconate dehydrogenase: gndA.

Further reactions
Acetyl-CoA <=> Malonyl-CoA. ATP + Acetyl-CoA + HCO3- <=> ADP + Orthophosphate + Malonyl-CoA (R00742, EC 6.4.1.2). Catalysed by acetyl-CoA carboxylase, biotin carboxylase subunit: accC (ACOKFD_11900); acetyl-CoA carboxylase carboxyl transferase subunit beta: accD (ACOKFD_18090).
(R)-Methylmalonyl-CoA <=> Succinyl-CoA (R00833, EC 5.4.99.2). Catalysed by methylmalonyl-CoA mutase: scpA (ACOKFD_05735).
Fumarate <=> (S)-Malate. (S)-Malate <=> Fumarate + H2O (R01082, EC 4.2.1.2). Catalysed by fumarate hydratase, class II: fumC (ACOKFD_02240).
Acetoacetyl-CoA <=> Acetyl-CoA. 2 Acetyl-CoA <=> CoA + Acetoacetyl-CoA (R00238, EC 2.3.1.9). Catalysed by acetyl-CoA C-acetyltransferase: ACOKFD_00885.
Succinate <=> Succinyl-CoA. ATP + Succinate + CoA <=> ADP + Orthophosphate + Succinyl-CoA (R00405, EC 6.2.1.5). Catalysed by succinyl-CoA synthetase alpha subunit: sucD (ACOKFD_02680); succinyl-CoA synthetase beta subunit: sucC (ACOKFD_06460).
2-Oxoglutarate <=> L-Glutamate. L-Glutamate + NADP+ + H2O <=> 2-Oxoglutarate + Ammonia + NADPH + H+ (R00248, EC 1.4.1.13, 1.4.1.4). Catalysed by glutamate dehydrogenase (NADP+): gdhA (ACOKFD_11130); glutamate synthase (NADPH) large chain: gltB (ACOKFD_08930).
3-Phospho-D-glyceroyl phosphate <=> D-Glyceraldehyde 3-phosphate. D-Glyceraldehyde 3-phosphate + Orthophosphate + NAD+ <=> 3-Phospho-D-glyceroyl phosphate + NADH + H+ (R01061, EC 1.2.1.12). Catalysed by glyceraldehyde 3-phosphate dehydrogenase (phosphorylating): gap (ACOKFD_01340).
D-Glyceraldehyde 3-phosphate <=> Glycerone phosphate (R01015, EC 5.3.1.1). Catalysed by triosephosphate isomerase (TIM): tpiA (ACOKFD_07045).
Acetate <=> Acetyl-CoA. ATP + Acetate + CoA <=> AMP + Diphosphate + Acetyl-CoA (R00235, EC 6.2.1.1). Catalysed by acetyl-CoA synthetase: acs (ACOKFD_01855).
L-Aspartate <=> 4-Phospho-L-aspartate. ATP + L-Aspartate <=> ADP + 4-Phospho-L-aspartate (R00480, EC 2.7.2.4). Catalysed by bifunctional aspartokinase / homoserine dehydrogenase 1: thrA (ACOKFD_00850), thrA (ACOKFD_17460).
D-Fructose 6-phosphate <=> D-Fructose 1,6-bisphosphate. ATP + D-Fructose 6-phosphate <=> ADP + D-Fructose 1,6-bisphosphate (R00756, EC 2.7.1.11). Catalysed by 6-phosphofructokinase 1: pfkA (ACOKFD_01335).
Sulfate <=> Adenylyl sulfate. ATP + Sulfate <=> Diphosphate + Adenylyl sulfate (R00529, EC 2.7.7.4). Catalysed by sulfate adenylyltransferase subunit 2: cysD (ACOKFD_17485).
Pyruvate <=> Phosphoenolpyruvate. ATP + Pyruvate <=> ADP + Phosphoenolpyruvate (R00200, EC 2.7.1.40). Catalysed by pyruvate kinase: pyk (ACOKFD_11485).
Pyruvate <=> Acetyl-CoA. Pyruvate + CoA + NAD+ <=> Acetyl-CoA + CO2 + NADH + H+ (R00209, EC 1.2.1.104). Catalysed by dihydrolipoyl dehydrogenase: lpdA (ACOKFD_00325), lpdA (ACOKFD_04060).
L-Glutamate <=> L-Glutamine. 2 L-Glutamate + NADP+ <=> L-Glutamine + 2-Oxoglutarate + NADPH + H+ (R00114, EC 1.4.1.13). Catalysed by glutamate synthase (NADPH) large chain: gltB.
2-Oxoglutarate <=> Succinyl-CoA. 2-Oxoglutarate + CoA + NAD+ <=> Succinyl-CoA + CO2 + NADH + H+ (R08549, EC 1.2.1.105). Catalysed by dihydrolipoyl dehydrogenase: lpdA; 2-oxoglutarate dehydrogenase E2 component (dihydrolipoamide succinyltransferase): odhB (ACOKFD_16515).
L-Glutamyl-tRNA(Glu) <=> (S)-4-Amino-5-oxopentanoate. L-Glutamyl-tRNA(Glu) + NADPH + H+ <=> (S)-4-Amino-5-oxopentanoate + tRNA(Glu) + NADP+ (R04109, EC 1.2.1.70). Catalysed by glutamyl-tRNA reductase: hemA (ACOKFD_13155).
5-Aminolevulinate <=> Porphobilinogen. 2 5-Aminolevulinate <=> Porphobilinogen + 2 H2O (R00036, EC 4.2.1.24). Catalysed by porphobilinogen synthase: hemB (ACOKFD_13120).
Homogentisate <=> 4-Maleylacetoacetate. Homogentisate + Oxygen <=> 4-Maleylacetoacetate (R02519, EC 1.13.11.5). Catalysed by homogentisate 1,2-dioxygenase: ACOKFD_16675.
D-Gluconic acid <=> 6-Phospho-D-gluconate. ATP + D-Gluconic acid <=> ADP + 6-Phospho-D-gluconate (R01737, EC 2.7.1.12). Catalysed by gluconokinase: ACOKFD_04460.
L-Homoserine <=> L-Aspartate 4-semialdehyde. L-Homoserine + NAD+ <=> L-Aspartate 4-semialdehyde + NADH + H+ (R01773, EC 1.1.1.3). Catalysed by bifunctional aspartokinase / homoserine dehydrogenase 1: thrA.
L-Homoserine <=> L-Aspartate 4-semialdehyde. L-Homoserine + NADP+ <=> L-Aspartate 4-semialdehyde + NADPH + H+ (R01775, EC 1.1.1.3). Catalysed by bifunctional aspartokinase / homoserine dehydrogenase 1: thrA.
O-Phospho-L-serine <=> 3-Phosphonooxypyruvate. O-Phospho-L-serine + 2-Oxoglutarate <=> 3-Phosphonooxypyruvate + L-Glutamate (R04173, EC 2.6.1.52). Catalysed by phosphoserine aminotransferase: serC (ACOKFD_02540).
2,3,4,5-Tetrahydrodipicolinate <=> (2S,4S)-4-Hydroxy-2,3,4,5-tetrahydrodipicolinate. 2,3,4,5-Tetrahydrodipicolinate + NAD+ + H2O <=> (2S,4S)-4-Hydroxy-2,3,4,5-tetrahydrodipicolinate + NADH + H+ (R04198, EC 1.17.1.8). Catalysed by 4-hydroxy-tetrahydrodipicolinate reductase: dapB (ACOKFD_05755).
2,3,4,5-Tetrahydrodipicolinate <=> (2S,4S)-4-Hydroxy-2,3,4,5-tetrahydrodipicolinate. 2,3,4,5-Tetrahydrodipicolinate + NADP+ + H2O <=> (2S,4S)-4-Hydroxy-2,3,4,5-tetrahydrodipicolinate + NADPH + H+ (R04199, EC 1.17.1.8). Catalysed by 4-hydroxy-tetrahydrodipicolinate reductase: dapB.

The pathway described above: Microbial metabolism in diverse environments - Flagellimonas ulvae
KEGG pathway fue01120
Class: Pathway map
